KBase model GCF_000831485.1, a genome-scale metabolic model of Streptococcus iniae: subsystems with one or two reactions
The model file names no subsystems; reactions are grouped by the subsystem or pathway that their identifiers have in BiGG, VMH, KEGG or MetaCyc, so a group may be only a fragment of its pathway.

S-adenosyl-L-methionine cycle I
- S-Ribosylhomocysteine → Homocysteine + 4-5-dihydroxy-2-3-pentanedione in the cytosol. S-ribosylhomocysteine lyase (EC 4.4.1.21), encoded by SI82_RS07895.

(aminomethyl)phosphonate degradation
- H2O + PPi → 2 Phosphate + H+ in the cytosol. diphosphate phosphohydrolase (EC 3.6.1.1), encoded by SI82_RS07390.

Cysteine Metabolism
- H2S2O3 + O-Acetyl-L-serine + trdrd → Acetate + H+ + Sulfite + L-Cysteine + trdox in the cytosol. O3-acetyl-L-serine:thiosulfate 2-amino-2-carboxyethyltransferase (reducing, L-cysteine-forming) (EC 2.5.1.47, 2.5.1.49), encoded by cysK.

Taurine and hypotaurine metabolism
- ATP + Acetate ⇌ ADP + Acetylphosphate in the cytosol. ATP:acetate phosphotransferase (EC 2.7.2.1, 2.7.2.15), encoded by SI82_RS00875.
- Phosphate + Acetyl-CoA ⇌ CoA + Acetylphosphate in the cytosol. acetyl-CoA:phosphate acetyltransferase (EC 2.3.1.8), encoded by pta.

Transport, Vacuolar
- H2O [cytosol] → H2O [extracellular space]. H2Ot5, no gene assigned.

Inositol phosphate metabolism
- H2O + Inositol 1-phosphate → Phosphate + L-Inositol in the cytosol. 1D-myo-Inositol 1-phosphate phosphohydrolase (EC 3.1.3.25), encoded by SI82_RS04625.
- H2O + Inositol 4-phosphate → Phosphate + L-Inositol in the cytosol. 1D-myo-Inositol 4-phosphate phosphohydrolase (EC 3.1.3.25), encoded by SI82_RS04625.

Purine and Pyrimidine Biosynthesis
- S-Dihydroorotate + Menaquinone 8 → Orotate + Menaquinol 8 in the cytosol. dihydroorotic acid (menaquinone-8) (EC 1.3.3.1), encoded by SI82_RS03100.

Fatty Acid Degradation
- NAD + (S)-3-Hydroxybutyryl-CoA ⇌ NADH + H+ + Acetoacetyl-CoA in the cytosol. (S)-3-Hydroxybutanoyl-CoA:NAD+ oxidoreductase (EC 1.1.1.211, 1.1.1.35), encoded by fadB.
- 2 Acetyl-CoA ⇌ CoA + Acetoacetyl-CoA in the cytosol. Acetyl-CoA:acetyl-CoA C-acetyltransferase (EC 2.3.1.9), encoded by SI82_RS03625 or SI82_RS03625.

Fructose and mannose metabolism
- ATP + D-fructose-1-phosphate ⇌ ADP + H+ + D-fructose-1,6-bisphosphate in the cytosol. ATP:D-fructose-1-phosphate 6-phosphotransferase (EC 2.7.1.56), encoded by pfkB.
- D-fructose-1-phosphate ⇌ Glycerone-phosphate + D-Glyceraldehyde in the cytosol. D-Fructose 1-phosphate D-glyceraldehyde-3-phosphate-lyase (EC 4.1.2.13), encoded by SI82_RS02250 and SI82_RS01175.

Transport, Outer Membrane Porin
- Nicotinamide ribonucleotide [extracellular space] ⇌ Nicotinamide ribonucleotide [cytosol]. NMN permease, encoded by pnuC.
- K+ [extracellular space] ⇌ K+ [cytosol]. Potassium uptake (EC 1.A.1.-.-), encoded by SI82_RS02190.

glycerol degradation I
- Glycerol [cytosol] ⇌ Glycerol [extracellular space]. glycerol transport in/out via diffusion reversible, encoded by SI82_RS06775 and SI82_RS08045.

Teichoic acid biosynthesis
- Isopentenyldiphosphate + all-trans-Hexaprenyl diphosphate → PPi + H+ + all-trans-Heptaprenyl diphosphate in the cytosol. trans-hexaprenyltranstransferase (EC 2.5.1.-, 2.5.1.30), encoded by SI82_RS00785.

superpathway of phospholipid biosynthesis I (bacteria)
- Glycerol-3-phosphate + strcoa → CoA + 1-octadecanoyl-sn-glycerol 3-phosphate in the cytosol. acyl-CoA:sn-glycerol-3-phosphate 1-O-acyltransferase (EC 2.3.1.15), encoded by plsY and plsX.

Carbon fixation in photosynthetic organisms
- Sedoheptulose 1,7-bisphosphate ⇌ Glycerone-phosphate + D-Erythrose4-phosphate in the cytosol. Sedoheptulose 1,7-bisphosphate D-glyceraldehyde-3-phosphate-lyase (EC 4.1.2.-, 4.1.2.13), encoded by SI82_RS01175 and SI82_RS02250.
- D-fructose-6-phosphate + Glyceraldehyde3-phosphate ⇌ D-Xylulose5-phosphate + D-Erythrose4-phosphate in the cytosol. D-Fructose 6-phosphate:D-glyceraldehyde-3-phosphate glycolaldehyde transferase (EC 2.2.1.1), encoded by tkt or SI82_RS09725 or SI82_RS09730.

Peptidoglycan Metabolism
- ATP + NH3 + Undecaprenyl-diphospho-N-acetylmuramoyl-(N-acetylglucosamine)-L-alanyl-D-glutamyl-L-lysyl-D-alanyl-D-alanine → ADP + Phosphate + H+ + Undecaprenyl-diphospho-N-acetylmuramoyl-(N-acetylglucosamine)-L-alanyl-D-glutaminyl-L-lysyl-D-alanyl-D-alanine in the cytosol. Undecaprenyl-diphospho-N-acetylmuramoyl-(N-acetylglucosamine)- (EC 6.3.1.2), encoded by glnA.

Aminobenzoate degradation
- H2O + Benzamide → NH3 + Benzoate in the cytosol. Acylamide aminohydrolase (EC 3.5.1.4), encoded by SI82_RS03310.

Synthesis and degradation of ketone bodies
- H2O + Acetyl-CoA + Acetoacetyl-CoA → CoA + H+ + HMG-CoA in the cytosol. acetyl-CoA:acetoacetyl-CoA C-acetyltransferase (thioester-hydrolysing, carboxymethyl-forming) (EC 2.3.3.10, 4.1.3.5), encoded by SI82_RS05475.

Lipoic acid metabolism
- ATP + Lipoate ⇌ PPi + Lipoyl-AMP in the cytosol. ATP:lipoate adenylyltransferase (EC 2.7.7.63), encoded by SI82_RS04030.

superoxide radicals degradation
- 2 H+ + 2 O2- → O2 + H2O2 in the cytosol. Superoxide:superoxide oxidoreductase (EC 1.15.1.1), encoded by sodA.

Ascorbate and aldarate metabolism
- H2O + L-Ascorbate 6-phosphate → 3-keto-L-gulonate-6-phosphate in the cytosol. L-ascorbate 6-phosphate lactonase (EC 3.1.1.-), encoded by ulaG.

Lysine degradation
- 2-Oxo-6-aminocaproate → H2O + H+ + delta1-Piperideine-2-carboxylate in the cytosol. 6-Amino-2-oxohexanoate cyclation, no gene assigned.

Nitrogen metabolism
- H+ + H2CO3 ⇌ H2O + CO2 in the cytosol. carbonate hydro-lyase (carbon-dioxide-forming) (EC 4.2.1.1), encoded by SI82_RS09265.
- 2 H2O + NH3 + 6 Cytochrome c3+ → 8 H+ + Nitrite + 6 Cytochrome c2+ in the cytosol. ammonia:ferricytochrome-c oxidoreductase (EC 1.7.2.2), no gene assigned.

rubber biosynthesis
- Isopentenyldiphosphate + Farnesyldiphosphate → PPi + H+ + trans,trans,cis-Geranylgeranyl diphosphate in the cytosol. Farnesyl diphosphate:Isopentenyl diphosphate farnesyl cistransferase (EC 2.5.1.-), encoded by SI82_RS01725.

glycerol degradation V
- Phosphoenolpyruvate + Glycerone ⇌ Pyruvate + Glycerone-phosphate in the cytosol. Phosphoenolpyruvate:glycerone phosphotransferase (EC 2.7.1.121), encoded by dhaM or dhaM or dhaL or dhaK.

ATP biosynthesis
- ADP [cytosol] + Phosphate [cytosol] + 4 H+ [extracellular space] ⇌ H2O [cytosol] + ATP [cytosol] + 3 H+ [cytosol]. F(1)-ATPase (EC 3.6.3.14, 7.1.2.2), encoded by atpA and SI82_RS05975 and SI82_RS05985 and atpD and SI82_RS05995.

Carbohydrates and related molecules
- H2O + Salicin-6P → D-glucose-6-phosphate + Saligenin in the cytosol. 6-phospho-beta-glucosidase, encoded by SI82_RS05270 and SI82_RS05285.

D-Alanine metabolism
- L-Alanine ⇌ D-Alanine in the cytosol. alanine racemase (EC 5.1.1.1), encoded by alr.
- ATP + 2 D-Alanine → ADP + Phosphate + H+ + Ala-Ala in the cytosol. D-AlanineD-Alanine ligase (ADP-forming) (EC 6.3.2.4), no gene assigned.

Transport, extracellular
- H+ [extracellular space] + L-Lactate [extracellular space] ⇌ H+ [cytosol] + L-Lactate [cytosol]. L-lactate reversible transport via proton symport, encoded by SI82_RS07185.
- Ca2+ [extracellular space] + H+ [cytosol] → Ca2+ [cytosol] + H+ [extracellular space]. calcium transport in/out via proton antiporter (EC 2.A.19.-.-), no gene assigned.

Butanoate metabolism
- ATP + CoA + Acetoacetate → PPi + AMP + H+ + Acetoacetyl-CoA in the cytosol. Acetoacetate:CoA ligase (AMP-forming) (EC 6.2.1.16), encoded by fadD.

superpathway of methylglyoxal degradation
- D-Lactate + Ubiquinone-8 → Pyruvate + Ubiquinol-8 in the cytosol. D-lactate dehydrogenase (EC 1.1.-.-, 1.1.2.4, 1.1.5.-), encoded by SI82_RS04870.

aerobic respiration I (cytochrome c)
- NADH + H+ + Ubiquinone-8 → NAD + Ubiquinol-8 in the cytosol. dihydronicotinamide adenine dinucleotide-coenzyme Q reductase (EC 1.6.5.2, 1.6.5.3, 1.6.5.9), encoded by SI82_RS00760.

acetoin degradation
- NAD + CoA + ACTN ⇌ NADH + Acetyl-CoA + H+ + Acetaldehyde in the cytosol. acetyl-CoA:acetoin O-acetyltransferase (EC 2.3.1.190), encoded by lpdA and SI82_RS04015 and SI82_RS04010 and SI82_RS04020.

ophiobolin F biosynthesis
- Isopentenyldiphosphate + Geranylgeranyl diphosphate → PPi + H+ + pendp in the cytosol. geranylgeranyl-diphosphate:isopentenyl-diphosphate transtransferase (EC 2.5.1.81), encoded by SI82_RS00785.

enterobacterial common antigen biosynthesis
- UDP-N-acetylglucosamine + Undecaprenylphosphate ⇌ UMP + Undecaprenyl diphospho N-acetyl-glucosamine in the cytosol. UDP-N-acetyl-D-glucosamine:undecaprenyl-phosphate N-acetyl-D-glucosamine phosphotransferase (EC 2.7.8.33), encoded by SI82_RS02300.

Quinone Biosynthesis
- Isopentenyldiphosphate + pendp → PPi + H+ + all-trans-Hexaprenyl diphosphate in the cytosol. PPTT (EC 2.5.1.-, 2.5.1.33), encoded by SI82_RS00785.

Glycerolipid metabolism
- ATP + Glycerol ⇌ ADP + H+ + Glycerol-3-phosphate in the cytosol. ATP:glycerol 3-phosphotransferase (EC 2.7.1.30), encoded by glpK.
- NAD + Glycerol ⇌ NADH + H+ + D-Glyceraldehyde in the cytosol. Glycerol:NAD+ oxidoreductase (EC 1.1.1.-, 1.1.1.1, 1.1.1.21), encoded by adhE and adhP.

long-chain fatty acid activation
- ATP + CoA + ocdca → PPi + AMP + H+ + strcoa in the cytosol. acyl-coenzyme A ligase (EC 6.2.1.3), encoded by fadD.
- ATP + CoA + Myristic acid → PPi + AMP + H+ + Myristoyl-CoA in the cytosol. acyl-coenzyme A ligase (EC 6.2.1.3), encoded by fadD.

Valine, leucine, and isoleucine metabolism
- NAD + 3-Hydroxyisobutyrate ⇌ NADH + H+ + 3-Oxo-2-methylpropanoate in the cytosol. 3-Hydroxy-2-methylpropanoate:NAD+ oxidoreductase (EC 1.1.1.31), encoded by fadB.
- NADH + H+ + Dimethylacryloyl-CoA → NAD + Isovaleryl-CoA in the cytosol. acyl-CoA dehydrogenase (isovaleryl-CoA) (EC 1.3.99.10), no gene assigned.

Channel-type facilitator
- H+ [extracellular space] + K+ [cytosol] ⇌ H+ [cytosol] + K+ [extracellular space]. potassium transport out via proton antiport (EC 2.A.37.-.-), encoded by ktrB or ktrA.

Styrene degradation
- H2O + Acrylamide → NH3 + Acrylate in the cytosol. AMID5 (EC 3.5.1.4), encoded by SI82_RS03310.

Nucleotide Metabolism
- AMP + Triphosphate ⇌ ADP + PPi in the cytosol. adenylate kinase (Inorganic triphosphate), encoded by SI82_RS00500.

superpathway of histidine, purine, and pyrimidine biosynthesis
- S-Dihydroorotate + Ubiquinone-8 → Orotate + Ubiquinol-8 in the cytosol. (S)-dihydroorotate:quinone oxidoreductase (EC 1.3.3.1, 1.3.5.2), encoded by SI82_RS03100.

Tryptophan metabolism
- H2O + Indole-3-acetamide → NH3 + Indoleacetate in the cytosol. Indole-3-acetamide amidohydrolase (EC 3.5.1.4), encoded by SI82_RS03310.

sedoheptulose bisphosphate bypass
- ATP + Sedoheptulose7-phosphate ⇌ ADP + H+ + Sedoheptulose 1,7-bisphosphate in the cytosol. ATP:Sedoheptulose 7-phosphate 1-phosphotransferase (EC 2.7.1.11), encoded by pfkA.

Transport, periplasmatic
- Phosphoenolpyruvate [cytosol] + CELB [extracellular space] ⇌ Pyruvate [cytosol] + cellobiose 6-phoshate [cytosol]. cellobiose transport via PEP:Pyr PTS, encoded by (SI82_RS06665 and SI82_RS06655 and SI82_RS04825) or SI82_RS06670.

Fatty acid activation
- ATP + CoA + octadecenoate → PPi + AMP + Octadecenoyl-CoA in the cytosol. fatty-acid--CoA ligase (octadecenoate), encoded by fadD.

Benzoate degradation
- 2-Hydroxymuconate → 4-Oxalocrotonate in the cytosol. 4-oxalocrotonate tautomerase (EC 5.3.2.-, 5.3.2.6), encoded by SI82_RS05150.

L-leucine degradation I
- NADH + CO2 + Isovaleryl-CoA → NAD + CoA + 4MOP in the cytosol. 4-methyl-2-oxopentanoate:NAD+ oxidoreductase (CoA-mehtylpropanoylating) (EC 1.2.1.25), no gene assigned.

Fatty acid synthesis
- 16 NADPH + 15 H+ + Acetoacetyl-ACP + 7 Malonyl-acyl-carrierprotein- → 8 H2O + 16 NADP + 7 CO2 + 7 ACP + Octadecanoyl-ACP in the cytosol. Fatty acid biosynthesis (n-C18:0), no gene assigned.

Toluene degradation
- H2O + NADP + p-Hydroxybenzaldehyde → NADPH + 2 H+ + 4-Hydroxybenzoate in the cytosol. 4-Hydroxybenzaldehyde:NADP+ oxidoreductase (EC 1.2.1.7), no gene assigned.

L-lysine biosynthesis I
- Pyruvate + L-Aspartate4-semialdehyde → 2 H2O + H+ + Dihydrodipicolinate in the cytosol. L-Aspartate-4-semialdehyde hydro-lyase (adding pyruvate and cyclizing) (EC 4.2.1.52), no gene assigned.

beta-Alanine metabolism
- L-Aspartate + H+ → CO2 + beta-Alanine in the cytosol. L-aspartate 1-carboxy-lyase (beta-alanine-forming) (EC 4.1.1.11, 4.1.1.15), no gene assigned.
- ATP + beta-Alanine + Pantoate → PPi + AMP + 2 H+ + PAN in the cytosol. (R)-Pantoate:beta-alanine ligase (AMP-forming) (EC 6.3.2.1), no gene assigned.

Cofactor Metabolism
- 4-Oxobutanoate + Isochorismate → Pyruvate + SHCHC in the cytosol. 2-succinyl-6-hydroxy-2,4-cyclohexadiene-1-carboxylate synthase, no gene assigned.

poly(ribitol phosphate) wall teichoic acid biosynthesis I (B. subtilis)
- UDP-N-acetyl-D-mannosamine + Undecaprenyl diphospho N-acetyl-glucosamine → UDP + N-Acetyl-beta-D-mannosaminyl-1,4-N-acetyl-D- glucosaminyldiphosphoundecaprenol in the cytosol. UDP-N-acetyl-D-mannosamine:N-acetyl-beta-D-glucosaminyldiphosphoundecaprenol beta-1,4-N-acetylmannosaminyltransferase (EC 2.4.1.187), no gene assigned.

Nucleotides and nucleic acids
- CO2 + H2O2 + H+ + Allantoin → 2 H2O + O2 + Urate in the cytosol. uricase (EC 1.7.3.3), no gene assigned.

Citrate cycle (TCA cycle)
- ATP + CoA + Succinate → ADP + Phosphate + Succinyl-CoA in the cytosol. Succinate:CoA ligase (ADP-forming) (EC 6.2.1.5), no gene assigned.

L-isoleucine degradation I
- NADH + CO2 + 2-Methylbutyryl-CoA → NAD + CoA + 3MOP in the cytosol. (S)-3-methyl-2-oxopentanoate:NAD+ 2-oxidoreductase (CoA-methylbutanoylating) (EC 1.2.1.-, 1.2.1.25), no gene assigned.

Citric Acid Cycle
- Fumarate + 2-Demethylmenaquinol 8 → Succinate + 2-Demethylmenaquinone 8 in the cytosol. fumarate reductase (EC 1.3.99.1), no gene assigned.